Terpenoid backbone biosynthesis in Gardnerella vaginalis
Subsystem of 2702.101 (emmamglass/bacterialvaginosis_interactions), a genome-scale metabolic model of Gardnerella vaginalis. It holds 9 reactions and 6 genes.
The model file names no subsystems; reactions are grouped by the subsystem or pathway that their identifiers have in BiGG, VMH, KEGG or MetaCyc, so a group may be only a fragment of its pathway.
Identifiers like mtho:MOTHE_c13140 are KEGG genes, often of other species, which seem to stand in for this genome's matching genes.

1. (E)-4-hydroxy-3-methylbut-2-en-1-yl diphosphate reductase (rxn26481_c), EC 1.17.1.2
   1-Hydroxy-2-methyl-2-butenyl 4-diphosphate + NADH + H+ => DMAPP + H2O + NAD  (cytosol)
   Genes: mtho:MOTHE_c13140

2. (2E,6E)-farnesyl diphosphate synthetase (rxn38135_c), EC 2.5.1.1
   Isopentenyldiphosphate + DMAPP => PPi + H+ + Geranyldiphosphate  (cytosol)
   Genes: gva:HMPREF0424_0690

3. (2E,6E)-farnesyl diphosphate synthase (rxn38104_c), EC 2.5.1.10
   Geranyldiphosphate + Isopentenyldiphosphate => Farnesyldiphosphate + PPi + H+  (cytosol)
   Genes: gva:HMPREF0424_0690

4. Trans,Trans-Farnesyl-Diphosphate:Isopentenyl-Diphosphate Farnesyltranstransferase (rxn38099_c), EC 2.5.1.29
   Isopentenyldiphosphate + Farnesyldiphosphate => Geranylgeranyl diphosphate + PPi + H+  (cytosol)
   Genes: gva:HMPREF0424_0690

5. Isopentenylpyrophosphate Isomerase (rxn19936_c), EC 5.3.3.2
   Isopentenyldiphosphate <=> DMAPP  (cytosol)
   Genes: gva:HMPREF0424_0314

6. (E)-4-hydroxy-3-methylbut-2-en-1-yl diphosphate reductase (rxn19956_c), EC 1.17.1.2
   NADPH + H+ + 1-Hydroxy-2-methyl-2-butenyl 4-diphosphate => Isopentenyldiphosphate + H2O + NADP  (cytosol)
   Genes: mtho:MOTHE_c13140

7. Di-Trans,Poly-Cis-Decaprenyl-Diphosphate:Isopentenyl-Diphosphate (rxn32376_c), EC 2.5.1.31
   trans,trans,cis-Geranylgeranyl diphosphate + 7 Isopentenyldiphosphate => 7 PPi + 7 H+ + Bactoprenyl diphosphate  (cytosol)
   Genes: gvg:HMPREF0421_20508

8. Hydroxymethylglutaryl-Coa Reductase (rxn37685_c), EC 1.1.1.88
   Mevalonic acid + 2 NAD + CoA <=> HMG-CoA + 2 NADH + 2 H+  (cytosol)
   Genes: gva:HMPREF0424_0360

9. Atp:(R)-5-Diphosphomevalonate Carboxy-Lyase (Adding Atp; Isopentenyl-Diphosphate-Forming) (rxn00829_c), EC 4.1.1.33
   5-diphosphomevalonate + ATP => Isopentenyldiphosphate + ADP + Phosphate + CO2  (cytosol)
   Genes: gva:HMPREF0424_0313